GCF_916862475 (apachecolab/GEM-Generation-Pipeline): Polyprenyl Metabolism
Organism: an organism or community that the file does not name
8 reactions and 3 genes.
The model file names no subsystems; reactions are grouped by the subsystem or pathway that their identifiers have in BiGG, VMH, KEGG or MetaCyc, so a group may be only a fragment of its pathway.

reaction | equation | compartment | EC | gene rule | PMID
HMEDS | 2-C-methyl-D-erythritol 2,4-cyclodiphosphate + 2 Reduced ferredoxin -> 2 Oxidized ferredoxin + H2O + Hmbpp c | cytosol | - | WP_056862409.1 | -
HMEDR | 2 H+ + Hmbpp c + Nicotinamide adenine dinucleotide - reduced -> H2O + Isopentenyl diphosphate + Nicotinamide adenine dinucleotide | cytosol | - | WP_056904715.1 | -
DCPDPS | Farnesyl diphosphate + 7 Isopentenyl diphosphate -> (E,E,E,E,E,E,E,Z,Z) Decaprenyl diphosphate + 7 Diphosphate | cytosol | - | - | -
UDPDPS2 | (E,E,E,E,E,E,E,Z,Z) Decaprenyl diphosphate + Isopentenyl diphosphate + H+ -> Diphosphate + Undecaprenyl diphosphate | cytosol | - | WP_193661023.1 | -
Decaprenyl synthase | Farnesyl diphosphate + 7 Isopentenyl diphosphate -> All trans Decaprenyl diphosphate + 7 Diphosphate | cytosol | 2.5.1.91 | - | -
Undecaprenyl-diphosphate synthase | All trans Decaprenyl diphosphate + Isopentenyl diphosphate + H+ -> Diphosphate + Undecaprenyl diphosphate | cytosol | - | WP_193661023.1 | -
IPDPUDCT | Geranylgeranyl diphosphate + 7 Isopentenyl diphosphate + H+ -> 7 Diphosphate + Undecaprenyl diphosphate | cytosol | - | WP_193661023.1 | -
2C-methyl-D-erythritol 2,4 cyclodiphosphate dehydratase | 2-C-methyl-D-erythritol 2,4-cyclodiphosphate + H+ -> 1-hydroxy-2-methyl-2-(E)-butenyl 4-diphosphate + H2O | cytosol | - | - | -

Genes: WP_056904715.1, WP_056862409.1, WP_193661023.1